filtered-Reactions.tbl (DriesClose/Validation-PaRMMoSaHN): siroheme biosynthesis
Organism: an organism or community that the file does not name
3 reactions and 1 gene.

1. S-Adenosyl-L-methionine:uroporphyrin-III C-methyltransferase, EC 2.1.1.107
   2 S-Adenosyl-L-methionine + UroporphyrinogenIII <=> H+ + 2 S-Adenosyl-homocysteine + Precorrin 2  (cytosol)
   Genes: EGBHEG_20125
   KEGG R03194; MetaNetX MNXR105137

2. S-adenosyl-L-methionine:uroporphyrinogen-III C-methyltransferase, EC 2.1.1.107
   S-Adenosyl-L-methionine + UroporphyrinogenIII <=> H+ + S-Adenosyl-homocysteine + Precorrin 1  (cytosol)
   Genes: EGBHEG_20125
   KEGG R07237; MetaNetX MNXR110922

3. S-adenosyl-L-methionine:precorrin-1 C-methyltransferase, EC 2.1.1.107
   S-Adenosyl-L-methionine + Precorrin 1 <=> S-Adenosyl-homocysteine + Precorrin 2  (cytosol)
   Genes: EGBHEG_20125
   KEGG R07238; MetaNetX MNXR110923